filtered-Reactions.tbl (DriesClose/Validation-PaRMMoSaHN): L-tryptophan degradation V (side chain pathway)
Organism: an organism or community that the file does not name
22 reactions and 5 genes.

1. Ethanol:NAD+ oxidoreductase, EC 1.1.1.1
   NAD + Ethanol ⇌ H+ + NADH + Acetaldehyde  (cytosol)
   Genes: KDHFCO_12640
   KEGG R00754; MetaNetX MNXR95725

2. Acetaldehyde:NAD+ oxidoreductase, EC 1.2.1.3, 1.1.1.70
   H2O + NAD + Acetaldehyde → 2 H+ + NADH + Acetate  (cytosol)
   Genes: KDHFCO_12640
   KEGG R00710; MetaNetX MNXR95749

3. 3-aminopropanal:NAD+ oxidoreductase, EC 1.2.1.3, 1.1.1.70
   2 H+ + NADH + beta-Alanine ⇌ H2O + NAD + 3-Aminopropanal  (cytosol)
   Genes: KDHFCO_12640
   KEGG R00904; MetaNetX MNXR95748

4. Glycerol:NAD+ oxidoreductase, EC 1.1.1.1
   NAD + Glycerol ⇌ H+ + NADH + D-Glyceraldehyde  (cytosol)
   Genes: KDHFCO_01455 or KDHFCO_01865 or KDHFCO_06540 or KDHFCO_10675 or KDHFCO_12640
   KEGG R01036; MetaNetX MNXR95709

5. Retinol:NAD+ oxidoreductase, EC 1.1.1.1
   NAD + Retinol ⇌ H+ + NADH + Retinal  (cytosol)
   Genes: KDHFCO_12640
   KEGG R02124; MetaNetX MNXR103439

6. Propane-1,3-diol:NAD+ 1-oxidoreductase, EC 1.1.1.1
   H+ + NADH + Propanal ⇌ NAD + Optal  (cytosol)
   Genes: KDHFCO_12640
   KEGG R02377; MetaNetX MNXR95727

7. Phenylethylalcohol:NAD+ oxidoreductase, EC 1.1.1.1
   NAD + 2-phenylethanol ⇌ H+ + NADH + alpha-Tolualdehyde  (cytosol)
   Genes: KDHFCO_12640
   KEGG R02611; MetaNetX MNXR95722

8. 3,4-Dihydroxyphenylacetaldehyde:NAD+ oxidoreductase, EC 1.2.1.3, 1.1.1.70
   H2O + NAD + Protocatechuatealdehyde ⇌ 2 H+ + NADH + Homoprotocatechuate  (cytosol)
   Genes: KDHFCO_12640
   KEGG R03300; MetaNetX MNXR94831

9. 4-Hydroxyphenylethanol:NAD+ oxidoreductase, EC 1.1.1.1
   NAD + Tyrosol ⇌ H+ + NADH + 4-Hydroxyphenylacetaldehyde  (cytosol)
   Genes: KDHFCO_12640
   KEGG R04304; MetaNetX MNXR108795

10. rxn03282, EC 1.1.1.1
   NAD + 5beta-Cholestane-3alpha,7alpha,26-triol ⇌ H+ + NADH + 3alpha,7alpha-Dihydroxy-5beta-cholestan-26-al  (cytosol)
   Genes: KDHFCO_12640
   KEGG R04805; MetaNetX MNXR109129

11. 3,4-Dihydroxyphenylethyleneglycol:NAD+ oxidoreductase, EC 1.1.1.1
   NAD + 3,4-Dihydroxyphenylethyleneglycol ⇌ H+ + NADH + 3,4-Dihydroxymandelaldehyde  (cytosol)
   Genes: KDHFCO_12640
   KEGG R04880; MetaNetX MNXR94833

12. 3,4-Dihydroxymandelaldehyde:NAD+ oxidoreductase, EC 1.2.1.3, 1.1.1.70
   H2O + NAD + 3,4-Dihydroxymandelaldehyde ⇌ 2 H+ + NADH + Dihydroxymandelic acid  (cytosol)
   Genes: KDHFCO_12640
   KEGG R04882; MetaNetX MNXR109188

13. 3-Methoxy-4-hydroxyphenylglycolaldehyde:NAD+ oxidoreductase, EC 1.2.1.3, 1.1.1.70
   H2O + NAD + 3-Methoxy-4-hydroxyphenylglycolaldehyde ⇌ 2 H+ + NADH + Vanillylmandelic acid  (cytosol)
   Genes: KDHFCO_12640
   KEGG R04891; MetaNetX MNXR109196

14. 3-Methylbutanol:NAD(P) oxidoreductase, EC 1.1.1.1
   NAD + Isoamyl alcohol ⇌ H+ + NADH + 3-Methylbutanal  (cytosol)
   Genes: KDHFCO_12640
   MetaNetX MNXR95720

15. 1-hydroxymethylnaphthalene:NAD+ oxidoreductase, EC 1.1.1.1
   NAD + 1-Naphthalenemethanol ⇌ H+ + NADH + 1-Naphthaldehyde  (cytosol)
   Genes: KDHFCO_12640
   KEGG R06917; MetaNetX MNXR110642

16. (2-naphthyl)methanol:NAD+ oxidoreductase, EC 1.1.1.1
   NAD + (2-Naphthyl)methanol ⇌ H+ + NADH + 2-Naphthaldehyde  (cytosol)
   Genes: KDHFCO_12640
   KEGG R06927; MetaNetX MNXR110652

17. Trichloroethanol:NAD+ oxidoreductase, EC 1.1.1.1
   H+ + NADH + Chloral hydrate → H2O + NAD + Trichloroethanol  (cytosol)
   Genes: KDHFCO_12640
   KEGG R07105; MetaNetX MNXR110813

18. alcophosphamide:NAD+ oxidoreductase, EC 1.1.1.1
   H+ + NADH + Aldophosphamide ⇌ NAD + Alcophosphamide  (cytosol)
   Genes: KDHFCO_12640
   KEGG R08281; MetaNetX MNXR111836

19. 2-phenyl-1,3-propanediol monocarbamate:NAD+ oxidoreductase, EC 1.1.1.1
   NAD + 2-Phenyl-1,3-propanediol monocarbamate ⇌ H+ + NADH + 3-Carbamoyl-2-phenylpropionaldehyde  (cytosol)
   Genes: KDHFCO_12640
   KEGG R08306; MetaNetX MNXR111858

20. 4-hydroxy-5-phenyltetrahydro-1,3-oxazin-2-one:NAD+ oxidoreductase, EC 1.1.1.1
   NAD + 4-Hydroxy-5-phenyltetrahydro-1,3-oxazin-2-one ⇌ H+ + NADH + 5-Phenyl-1,3-oxazinane-2,4-dione  (cytosol)
   Genes: KDHFCO_12640
   KEGG R08310; MetaNetX MNXR111862

21. trans-3-Chloro-2-propene-1-ol:NAD+ oxidoreductase, EC 1.1.1.1
   NAD + trans-3-Chloro-2-propene-1-ol ⇌ H+ + NADH + 3-Chloroallyl aldehyde  (cytosol)
   Genes: KDHFCO_12640
   KEGG R05233; MetaNetX MNXR109409

22. cis-3-Chloro-2-propene-1-ol:NAD+ oxidoreductase, EC 1.1.1.1
   NAD + cis-3-Chloro-2-propene-1-ol ⇌ H+ + NADH + cis-3-Chloroallyl aldehyde  (cytosol)
   Genes: KDHFCO_12640
   KEGG R05234; MetaNetX MNXR109410

Genes: KDHFCO_12640, KDHFCO_01455, KDHFCO_01865, KDHFCO_06540, KDHFCO_10675